Propanoate metabolism in Coxiella burnetii RSA 493
Subsystem of Coxiella_burnetii_RSA_493_SEED_model (dengxiao01/model_contorl), a genome-scale metabolic model of Coxiella burnetii RSA 493. It holds 3 reactions and 3 genes.
The model file names no subsystems; reactions are grouped by the subsystem or pathway that their identifiers have in BiGG, VMH, KEGG or MetaCyc, so a group may be only a fragment of its pathway.

reaction | equation | compartment | EC | gene rule | PMID
mnxr190484c3 | ATP + CoA + acetoacetate => acetoacetyl-CoA + diphosphate + AMP | cytoplasm | 6.2.1.16 | peg.732 | -
mnxr191988c3 | propanoyl-CoA + oxaloacetate + H2O => (2R,3S)-2-methylcitrate(3-) + H(+) + CoA | cytoplasm | 2.3.3.1, 2.3.3.5, 4.1.3.31 | peg.738 | -
mnxr191986c3 | (2R,3S)-2-methylcitrate(3-) <=> 2-methyl-cis-aconitate + H2O | cytoplasm | 4.2.1.79 | peg.871 | -